Fatty acid degradation in Staphylococcus lugdunensis (strain HKU09-01)
Subsystem of Path2Models BMID000000141211, a genome-scale metabolic model of Staphylococcus lugdunensis (strain HKU09-01). It holds 6 reactions and 12 genes.
The model assigns no subsystems; reactions are grouped by the KEGG pathway of their KEGG reaction, so a group may be only a fragment of its pathway. Arrows are two-way because the pipeline did not curate directions.

1. butanoyl-CoA:acetyl-CoA C-butanoyltransferase, EC 2.3.1.155, 2.3.1.16, 2.3.1.9
   CoA + 3-oxohexanoyl-CoA ⇌ acetyl-CoA(4-) + butanoyl-CoA  (intracellular)
   Genes: SLGD_00447 or SLGD_01667

2. Acetyl-CoA:acetyl-CoA C-acetyltransferase, EC 2.3.1.16, 2.3.1.9
   CoA + acetoacetyl-CoA(4-) ⇌ 2 acetyl-CoA(4-)  (intracellular)
   Genes: SLGD_00447 or SLGD_01667

3. (S)-3-Hydroxybutanoyl-CoA hydro-lyase, EC 4.2.1.-, 4.2.1.116, 4.2.1.17, 4.2.1.55
   H2O + crotonoyl-CoA(4-) ⇌ (S)-3-hydroxybutanoyl-CoA(4-)  (intracellular)

4. Palmitate:CoA ligase (AMP-forming), EC 6.2.1.12, 6.2.1.3
   diphosphate(3-) + AMP + palmitoyl-CoA ⇌ palmitate + CoA + ATP  (intracellular)
   Genes: MetaCyc_GHG4_376_MONOMER

5. primary_alcohol:NAD+ oxidoreductase, EC 1.1.1.1, 1.1.1.71
   H(+) + NADH(2-) + aldehyde ⇌ NAD(+) + a primary alcohol  (intracellular)
   Genes: SLGD_00455 or SLGD_02225 or MetaCyc_GHG4_455_MONOMER or MetaCyc_GHG4_663_MONOMER or MetaCyc_GHG4_2224_MONOMER

6. Aldehyde:NAD+ oxidoreductase, EC 1.2.1.3, 1.2.1.5
   H2O + aldehyde + NAD(+) ⇌ 2 H(+) + NADH(2-) + fatty acid anion  (intracellular)
   Genes: SLGD_00902 or SLGD_01007 or MetaCyc_GHG4_901_MONOMER or MetaCyc_GHG4_1005_MONOMER

Genes: SLGD_00447, SLGD_01667, SLGD_00455, SLGD_02225, MetaCyc_GHG4_455_MONOMER, MetaCyc_GHG4_663_MONOMER, MetaCyc_GHG4_2224_MONOMER, SLGD_00902, SLGD_01007, MetaCyc_GHG4_901_MONOMER, MetaCyc_GHG4_1005_MONOMER, MetaCyc_GHG4_376_MONOMER